Citrate cycle (TCA cycle) in an organism or community that the file does not name
Subsystem of bin23.mdl (vicru93/Community-scale-metabolic-modelling-in-AD), a genome-scale metabolic model of an organism or community that the file does not name. It holds 4 reactions and 13 genes.
The model file names no subsystems; reactions are grouped by the subsystem or pathway that their identifiers have in BiGG, VMH, KEGG or MetaCyc, so a group may be only a fragment of its pathway.

1. Pyruvate:carbon-dioxide ligase (ADP-forming) (rxn00250_c0), EC 6.4.1.1
   ATP + Pyruvate + H2CO3 <-> ADP + Phosphate + Oxaloacetate + H+  (cytosol)
   Genes: PetrimonasSp_IBARAKI.CDS.1552 and PetrimonasSp_IBARAKI.CDS.2189_mRNA and PetrimonasSp_IBARAKI.CDS.2189 and PetrimonasSp_IBARAKI.CDS.1552_mRNA
   Rhea 20847, 20845; KEGG R00344; MetaNetX MNXR102391

2. acetyl-CoA:oxaloacetate C-acetyltransferase (thioester-hydrolysing) (rxn00256_c0), EC 4.1.3.7, 2.3.3.16, 2.3.3.1, 2.3.3.3
   H2O + Acetyl-CoA + Oxaloacetate -> CoA + H+ + Citrate  (cytosol)
   Genes: PetrimonasSp_IBARAKI.CDS.69 and PetrimonasSp_IBARAKI.CDS.69_mRNA
   Rhea 16846, 16848; KEGG R00351; MetaNetX MNXR96920

3. 2-oxoglutarate:ferredoxin oxidoreductase (decarboxylating) (rxn14048_c0), EC 1.2.7.3
   CoA + 2-Oxoglutarate + 2 Oxidizedferredoxin -> CO2 + H+ + Succinyl-CoA + 2 Reducedferredoxin  (cytosol)
   Genes: PetrimonasSp_IBARAKI.CDS.344 and PetrimonasSp_IBARAKI.CDS.346 and PetrimonasSp_IBARAKI.CDS.816 and PetrimonasSp_IBARAKI.CDS.2454 and PetrimonasSp_IBARAKI.CDS.345 and PetrimonasSp_IBARAKI.CDS.2455 and PetrimonasSp_IBARAKI.CDS.347
   KEGG R01197; MetaNetX MNXR106859

4. Succinate:CoA ligase (GDP-forming) (rxn00306_c0), EC 6.2.1.4
   CoA + Succinate + GTP -> Phosphate + GDP + Succinyl-CoA  (cytosol)
   Rhea 22123; KEGG R00432; MetaNetX MNXR104637

Genes: PetrimonasSp_IBARAKI.CDS.1552, PetrimonasSp_IBARAKI.CDS.2189_mRNA, PetrimonasSp_IBARAKI.CDS.2189, PetrimonasSp_IBARAKI.CDS.1552_mRNA, PetrimonasSp_IBARAKI.CDS.69, PetrimonasSp_IBARAKI.CDS.69_mRNA, PetrimonasSp_IBARAKI.CDS.344, PetrimonasSp_IBARAKI.CDS.346, PetrimonasSp_IBARAKI.CDS.816, PetrimonasSp_IBARAKI.CDS.2454, PetrimonasSp_IBARAKI.CDS.345, PetrimonasSp_IBARAKI.CDS.2455, PetrimonasSp_IBARAKI.CDS.347